MetaCyc:superoxide radicals degradation in an organism or community that the file does not name
Subsystem of Model Exported from COBRA Toolbox (emilpaulitz/PCM), a genome-scale metabolic model of an organism or community that the file does not name. It holds 3 reactions and 1 gene.

reaction | equation | compartment | EC | gene rule | PMID
hydrogen-peroxide:hydrogen-peroxide oxidoreductase | 2 Hydrogen peroxide + 0.446876 prot_standard => 2 H2O, water + O2, oxygen | chloroplast | 1.11.1.21, 1.11.1.6 | - | -
superoxide:superoxide oxidoreductase (reversible) | O2, oxygen + Hydrogen peroxide + 5.09417e-05 prot_G00636 => 2 H+, proton + 2 Superoxide | chloroplast | 1.15.1.1 | ATKyr_1_2G28870 | -
superoxide:superoxide oxidoreductase | 2 H+, proton + 2 Superoxide + 5.09417e-05 prot_G00636 => O2, oxygen + Hydrogen peroxide | chloroplast | 1.15.1.1 | ATKyr_1_2G28870 | -